One subsystem of Path2Models BMID000000142255, a genome-scale metabolic model of Helicobacter pylori (strain Cuz20): 4 reactions and 4 genes.
The model assigns no subsystems; reactions are grouped by the KEGG pathway of their KEGG reaction, so a group may be only a fragment of its pathway. Arrows are two-way because the pipeline did not curate directions.

1. acyl-CoA:1-acyl-sn-glycerol-3-phosphate 2-O-acyltransferase, EC 2.3.1.51
   a 1,2-diacylglycerol-3-phosphate + CoA <-> 1-acyl-sn-glycerol 3-phosphate + acyl-CoA  (intracellular)
   Genes: HPCU_06885

2. acyl-CoA:sn-glycerol-3-phosphate 1-O-acyltransferase, EC 2.3.1.15
   CoA + 1-acyl-sn-glycerol 3-phosphate <-> acyl-CoA + sn-glycerol 3-phosphate(2-)  (intracellular)
   Genes: HPCU_01135 or HPCU_07605

3. ATP:1,2-diacylglycerol 3-phosphotransferase, EC 2.7.1.107
   H(+) + a 1,2-diacylglycerol-3-phosphate + ADP <-> ATP + 1,2-diacyl-sn-glycerol  (intracellular)
   Genes: HPCU_03765

4. 1,2-diacyl-sn-glycerol 3-phosphate phosphohydrolase, EC 3.1.3.4, 3.1.3.81
   1,2-diacyl-sn-glycerol + phosphate <-> a 1,2-diacylglycerol-3-phosphate + H2O  (intracellular)
   Genes: HPCU_03765

Genes: HPCU_06885, HPCU_01135, HPCU_07605, HPCU_03765

Subsystem: Glycerolipid metabolism